Methionine Metabolism in an organism or community that the file does not name
Subsystem of SRR9220419.asm1 (Gibbons-Lab/2021_microbiome_course_data), a genome-scale metabolic model of an organism or community that the file does not name. It holds 25 reactions and 14 genes.
The model file names no subsystems; reactions are grouped by the subsystem or pathway that their identifiers have in BiGG, VMH, KEGG or MetaCyc, so a group may be only a fragment of its pathway.

reaction | equation | compartment | EC | gene rule | PMID
Homoserine O trans acetylase | Acetyl-CoA + L-Homoserine => O Acetyl L homoserine + CoA | cytosol | 2.3.1.31 | k141_31_19 or k141_36_67 | -
O acetylhomoserine  thiol  lyase | O Acetyl L homoserine + Methanethiol => Acetate + H+ + L-Methionine | cytosol | 2.5.1.49 | k141_31_19 or (k141_0_22 and k141_44_17) | -
HCYSS2 | Acetate + H+ + L-Homocysteine + Sulfite + Oxidized thioredoxin => O Acetyl L homoserine + Reduced thioredoxin + Thiosulfate | cytosol | - | k141_31_19 | -
O acetylhomoserine  thiol  lyase | O Acetyl L homoserine + Hydrogen sulfide => Acetate + H+ + L-Homocysteine | cytosol | 2.5.1.49 | k141_31_19 or k141_44_17 | -
Metb1 (rev) | O Acetyl L homoserine + L-Cysteine <=> Acetate + L-Cystathionine + H+ | cytosol | 2.5.1.48 | k141_44_17 | -
Cystathionine g lyase | L-Cystathionine + H2O => 2-Oxobutanoate + L-Cysteine + Ammonium | cytosol | 4.4.1.1 | k141_31_19 or k141_44_17 | -
O-succinylhomoserine lyase (L-cysteine) | L-Cysteine + O-Succinyl-L-homoserine => L-Cystathionine + H+ + Succinate | cytosol | 2.5.1.48 | k141_31_19 or k141_44_17 | -
Cystathionine b-lyase | L-Cystathionine + H2O => L-Homocysteine + Ammonium + Pyruvate | cytosol | 4.4.1.8 | k141_17_73 or k141_31_19 or k141_47_1 | -
Adenosylhomocysteinase | S-Adenosyl-L-homocysteine + H2O <=> Adenosine + L-Homocysteine | cytosol | 3.3.1.1 | k141_35_77 | -
Cystathionine beta synthase | L-Homocysteine + L-Serine => L-Cystathionine + H2O | cytosol | 4.2.1.22 | k141_0_22 or k141_30_10 | -
Homocysteine S-methyltransferase | S-Adenosyl-L-methionine + L-Homocysteine => S-Adenosyl-L-homocysteine + H+ + L-Methionine | cytosol | 2.1.1.10 | k141_30_10 or k141_50_2 or k141_63_9 | -
S-adenosylhomocysteine nucleosidase | S-Adenosyl-L-homocysteine + H2O => Adenine + S-Ribosyl-L-homocysteine | cytosol | 3.2.2.9 | k141_35_77 | -
S-ribosylhomocysteine cleavage enzyme | S-Ribosyl-L-homocysteine => 4,5-dihydroxy-2,3-pentanedione + L-Homocysteine | cytosol | 4.4.1.21 | k141_39_101 | -
Methionine synthase | 5-Methyltetrahydrofolate + L-Homocysteine => H+ + L-Methionine + 5,6,7,8-Tetrahydrofolate | cytosol | 2.1.1.13 | k141_30_10 | -
Methionine adenosyltransferase | ATP + H2O + L-Methionine => S-Adenosyl-L-methionine + Phosphate + Diphosphate | cytosol | 2.5.1.6 | k141_38_34 | -
Cytosine 5 methyltransferase | S-Adenosyl-L-methionine + Cytosine <=> 5-Methylcytosine + S-Adenosyl-L-homocysteine + H+ | cytosol | 2.1.1.37 | k141_36_61 | -
Methionine g lyase | H2O + L-Methionine => 2-Oxobutanoate + Methanethiol + Ammonium | cytosol | 4.4.1.11 | k141_31_19 | -
Methionine oxidation (spontaneous) | Hydrogen peroxide + L-Methionine => H2O + L-Methionine Sulfoxide | cytosol | - | none (spontaneous) | -
L-methionine-S-oxide reductase | L-Methionine Sulfoxide + Reduced thioredoxin => H2O + L-Methionine + Oxidized thioredoxin | cytosol | 1.8.4.13, 1.8.4.14 | k141_39_77 | -
Methionine oxidation 2 (spontaneous) | Hydrogen peroxide + L-Methionine => H2O + L-methionine-R-sulfoxide | cytosol | - | none (spontaneous) | -
L-methionine-R-sulfoxide reductase | L-methionine-R-sulfoxide + Reduced thioredoxin => H2O + L-Methionine + Oxidized thioredoxin | cytosol | 1.8.4.14 | k141_39_77 | -
O succinylhomoserine lyase  H2S | Hydrogen sulfide + O-Succinyl-L-homoserine <=> L-Homocysteine + Succinate + H+ | cytosol | 2.5.1.-, 2.5.1.48 | k141_44_17 | -
O-succinylhomoserine lyase (H2S) | Hydrogen sulfide + O-Succinyl-L-homoserine <=> H+ + L-Homocysteine + Succinate | cytosol | 2.5.1.-, 2.5.1.48 | k141_31_19 or k141_44_17 | -
Homoserine O-succinyltransferase | L-Homoserine + Succinyl-CoA => CoA + O-Succinyl-L-homoserine | cytosol | 2.3.1.46 | k141_36_67 | -
O succinylhomoserine lyase  elimination   reversible | H2O + O-Succinyl-L-homoserine => 2-Oxobutanoate + H+ + Ammonium + Succinate | cytosol | 2.5.1.48, 4.2.99.9 | k141_31_19 or k141_44_17 | -

Genes: k141_35_77, k141_31_19, k141_0_22, k141_44_17, k141_17_73, k141_47_1, k141_30_10, k141_36_61, k141_50_2, k141_63_9, k141_36_67, k141_38_34, k141_39_77, k141_39_101